AGORA 1.03 Kytococcus sedentarius DSM 20547: Pentose and glucuronate interconversions
Organism: Kytococcus sedentarius DSM 20547
7 reactions and 9 genes.

1. L-arabinitol:NADP oxidoreductase (ABTOXy)
   L-arabinitol + NADP+ ⇌ L-arabinose + H+ + NADPH  (cytosol)
   Genes: g.1725.peg.679 or g.1725.peg.799

2. L-arabinose isomerase (ARAI), EC 5.3.1.4, 5.3.1.5
   L-arabinose ⇌ L-Ribulose  (cytosol)
   Genes: g.1725.peg.451 or g.1725.peg.320

3. L-ribulose-5-phosphate 3-epimerase (RB5PE)
   L-Ribulose 5-phosphate ⇌ L-Xylulose 5-phosphate  (cytosol)
   Genes: 478801.4.peg.689

4. Ribulose isomerase, irreversible (RBLIi)
   D-ribulose → D-Arabinose  (cytosol)
   Genes: unknown gene

5. Rhamnulose-1-phosphate aldolase (xylulose-1-phosphate) (RMPA2)
   L-Xylulose 1-phosphate → Dihydroxyacetone phosphate + glycolaldehyde  (cytosol)
   Genes: g.1725.peg.1820

6. UDPglucoseNAD+ oxidoreductase (UDPGDr)
   H2O + 2 NAD+ + UDPglucose ⇌ 3 H+ + 2 NADH + UDP-D-glucuronate  (cytosol)
   Genes: g.1725.peg.1094 or g.1725.peg.1280

7. xylose isomerase (XYLI1), EC 5.3.1.5
   aldehydo-D-xylose ⇌ D-xylulose  (cytosol)
   Genes: g.1725.peg.122

Genes: g.1725.peg.679, g.1725.peg.799, g.1725.peg.451, g.1725.peg.320, 478801.4.peg.689, g.1725.peg.1820, g.1725.peg.1094, g.1725.peg.1280, g.1725.peg.122